ATP-driven transport in an organism or community that the file does not name
Subsystem of lane122s000519_bin.3.s (franciscozorrilla/soil_auxo), a genome-scale metabolic model of an organism or community that the file does not name. It holds 3 reactions and 9 genes.
The model file names no subsystems; reactions are grouped by the subsystem or pathway that their identifiers have in BiGG, VMH, KEGG or MetaCyc, so a group may be only a fragment of its pathway.

1. L-arginine transport via ABC system, EC 3.6.3.21
   L-Arginine [extracellular space] + ATP [cytosol] + H2O [cytosol] => ADP [cytosol] + L-Arginine [cytosol] + H+ [cytosol] + Phosphate [cytosol]
   Genes: NODE_1_length_1116565_cov_55_245852_218 and NODE_7_length_249673_cov_62_554416_179

2. Raffinose transport via ABC system (import)
   ATP [cytosol] + H2O [cytosol] + Raffinose [extracellular space] => ADP [cytosol] + H+ [cytosol] + Phosphate [cytosol] + Raffinose [cytosol]
   Genes: NODE_7_length_249673_cov_62_554416_225 and NODE_7_length_249673_cov_62_554416_227

3. L-threonine transport via ABC system
   ATP [cytosol] + H2O [cytosol] + L-Threonine [extracellular space] => ADP [cytosol] + H+ [cytosol] + Phosphate [cytosol] + L-Threonine [cytosol]
   Genes: NODE_1_length_1116565_cov_55_245852_240 and NODE_1_length_1116565_cov_55_245852_241 and NODE_1_length_1116565_cov_55_245852_242 and NODE_1_length_1116565_cov_55_245852_243 and NODE_1_length_1116565_cov_55_245852_263